Exchange and demand reactions in Pseudomonas putida KT2440
Subsystem of KBase model GCF_000007565.2, a genome-scale metabolic model of Pseudomonas putida KT2440. It holds 131 reactions.

Boundary reactions, extracellular space, leaves the system: Gly-Gln; L-Serine; BET; Gly-Cys; D-Alanine; L-Aspartate; GABA; Cytosine; D-Mannitol; Ubiquinone-8; L-methionine R-oxide; Sulfoacetate; hexanesulfonate; Acetoacetate; Gly-Met; Taurine; Spermidine; L-Cysteate; gly-asp-L; Vitamin B12; N-Acetyl-D-glucosamine; Fumarate; D-Glucarate; Butyrate; Gly-Phe; Ornithine; Thyminose; Glycerol-3-phosphate; Isethionate; Thiamin; D-Methionine; Sorbitol; Hg2+; Sucrose; Maltose; Nitrite; MOPS; Ala-His; Uracil; Ursin; Cys-Gly; H2S2O3; L-Malate; L-Valine; Ala-Gln; Cd2+; Cbl; L-alanylglycine; D-Galacturonate; Ala-Leu; L-Methionine S-oxide; L-Glutamate; GLUM; L-Histidine; Pb; L-Methionine; Allantoin; Arsenate; CO2; Succinate; Vitamin B12r; L-Arginine; Gly-Tyr; (R)-3-Hydroxybutanoate; ala-L-asp-L; Gly-Leu; methanesulfonate; ala-L-glu-L; L-Lysine; Nitrate; Ferrichrome; gly-glu-L; met-L-ala-L; Glucuronate; ocdca; D-Mucic acid; L-Tyrosine; Palmitate; L-Tryptophan; Aminoethanol; L-Leucine; Ubiquinol-8; 4-Hydroxy-benzylalcohol; D-Ribose; Arsenite; gly-pro-L; Myristic acid; Glycerol; PPi; Putrescine; TRHL; L-Proline; ethanesulfonate; Glycine; Salicin; L-Isoleucine; Dulcose; D-Mannose; L-Phenylalanine; L-Lactate; XAN; 2-Oxoglutarate; Nicotinamide ribonucleotide; HYXN; D-Serine; butanesulfonate; Choline; Urea; ala-L-Thr-L; gly-asn-L; D-Fructose.
Boundary reactions, extracellular space, both ways: Ca2+; O2; H+; Sulfate; Cl-; Mn2+; fe3; K+; Co2+; Phosphate; Cu2+; Zn2+; Mg; D-Glucose; NH3; Na+; H2O.
Boundary reactions, cytosol, leaves the system: Biomass; glycogen(n-1); S-Adenosyl-4-methylthio-2-oxobutanoate.